Fusarium_graminearum_carvefungi_after_stoichiometry_correction (JorgeAEP/JorgeEspejel_MasterThesis): Phenylalanine metabolism
Organism: Fusarium graminearum
9 reactions and 11 genes.
The model file names no subsystems; reactions are grouped by the subsystem or pathway that their identifiers have in BiGG, VMH, KEGG or MetaCyc, so a group may be only a fragment of its pathway.

reaction | equation | compartment | EC | gene rule | PMID
Phenylpyruvate:oxygen oxidoreductase (hydroxylating.decarboxylating) (1.13.11.27) | dioxygen + keto-phenylpyruvate → (2-hydroxyphenyl)acetate + CO2 | cytosol | 1.13.11.27 | XP_011324620.1 | -
L-Phenylalanine:2-oxoglutarate aminotransferase (2.6.1.1|2.6.1.5|2.6.1.9|2.6.1.57) | L-glutamate + keto-phenylpyruvate ⇌ 2-oxoglutarate + L-phenylalanine zwitterion | cytosol | 2.6.1.1, 2.6.1.5, 2.6.1.9, 2.6.1.57 | FGSG_11128 or FGSG_09739 | -
L-phenylalanine carboxy-lyase (phenylethylamine-forming) (4.1.1.28|4.1.1.53) | H+ + L-phenylalanine zwitterion → CO2 + 2-phenylethanaminium | cytosol | 4.1.1.28, 4.1.1.53 | FGSG_05295 | -
Phenethylamine:oxygen oxidoreductase (deaminating) (1.4.3.4|1.4.3.21) | H2O + dioxygen + 2-phenylethanaminium → hydrogen peroxide + ammonium + phenylacetaldehyde | cytosol | 1.4.3.4, 1.4.3.21 | FGSG_10677 | -
L-phenylalanine ammonia-lyase (trans-cinnamate-forming) (4.3.1.24|4.3.1.25) | L-phenylalanine zwitterion → trans-cinnamate(1-) + ammonium | cytosol | 4.3.1.24, 4.3.1.25 | FGSG_09311 | -
trans-cinnamate beta-oxidation, three-step reaction (addition of water, oxidation, cleavage) (4.2.1.17|1.1.1.35|2.3.1.169 | trans-cinnamate(1-) + 2 H2O + NAD(1-) → acetate + benzoate(1-) + 2 H+ + NADH(2-) | cytosol | 4.2.1.17, 1.1.1.35, 2.3.1.16 | XP_011328216.1 or XP_011321379.1 or XP_011320506.1 | -
benzoate.NADPH:oxygen oxidoreductase (2-hydroxylating) (1.14.13.-) | benzoate(1-) + H+ + NADPH(4-) + dioxygen → H2O + NADP(3-) + salicylate | cytosol | 1.14.13.- | - | -
2-phenylacetamide amidohydrolase (3.5.1.4) | H2O + 2-phenylacetamide → ammonium + phenylacetate | cytosol | 3.5.1.4 | FGSG_05263 | -
phenylacetate,[reduced NADPH---hemoprotein reductase]:oxygen oxidoreductase (2-hydroxylating)(1.14.14.54) | H+ + NADPH(4-) + dioxygen + phenylacetate → (2-hydroxyphenyl)acetate + H2O + NADP(3-) | cytosol | 1.14.14.54 | FGSG_03741 | -

Genes: XP_011324620.1, FGSG_03741, FGSG_10677, FGSG_11128, FGSG_09739, FGSG_05263, FGSG_05295, XP_011328216.1, XP_011321379.1, XP_011320506.1, FGSG_09311